# Steroid degradation - Mycolicibacterium neoaurum VKM Ac-1815D
KEGG pathway mne00984
Organism: Mycolicibacterium neoaurum VKM Ac-1815D (Prokaryotes > Bacteria > Actinomycetota > Mycolicibacterium)
The steps and any description are KEGG's general ones. This genome's genes are matched to them by orthology.
Class: Metabolism > Xenobiotics biodegradation and metabolism

Reactions
- Cholesterol => Cholest-4-en-3-one. Cholesterol + Oxygen <=> Cholest-4-en-3-one + Hydrogen peroxide (R01459, EC 1.1.3.6). Catalysed by cholesterol oxidase: D174_00370, D174_07515.
- Cholest-4-en-3-one => Delta4-Dafachronic acid. Cholest-4-en-3-one + 6 Reduced ferredoxin + 6 H+ + 3 Oxygen <=> Delta4-Dafachronic acid + 6 Oxidized ferredoxin + 4 H2O (R11357, EC 1.14.15.29). Catalysed by cholest-4-en-3-one 26-monooxygenase: D174_15365, D174_23810, D174_24505.
- Androstenedione => Androsta-1,4-diene-3,17-dione. Androstenedione + Acceptor <=> Androsta-1,4-diene-3,17-dione + Reduced acceptor (R09884, EC 1.3.99.4). Catalysed by 3-oxosteroid 1-dehydrogenase: D174_24280.
- Androsta-1,4-diene-3,17-dione => 9alpha-Hydroxyandrosta-1,4-diene-3,17-dione. Androsta-1,4-diene-3,17-dione + 2 Reduced ferredoxin + 2 H+ + Oxygen <=> 9alpha-Hydroxyandrosta-1,4-diene-3,17-dione + 2 Oxidized ferredoxin + H2O (R09860, EC 1.14.15.30). Catalysed by 3-ketosteroid 9alpha-monooxygenase subunit A: D174_08275, D174_24200; 3-ketosteroid 9alpha-monooxygenase subunit B: D174_24715.
- 3-Hydroxy-9,10-secoandrosta-1,3,5(10)-triene-9,17-dione => 3,4-Dihydroxy-9,10-secoandrosta-1,3,5(10)-triene-9,17-dione. 3-Hydroxy-9,10-secoandrosta-1,3,5(10)-triene-9,17-dione + Reduced FMN + Oxygen <=> 3,4-Dihydroxy-9,10-secoandrosta-1,3,5(10)-triene-9,17-dione + FMN + H2O (R09819, EC 1.14.14.12). Catalysed by 3-hydroxy-9,10-secoandrosta-1,3,5(10)-triene-9,17-dione monooxygenase: D174_09575, D174_24710; 3-hydroxy-9,10-secoandrosta-1,3,5(10)-triene-9,17-dione monooxygenase reductase component: D174_24695.
- 3,4-Dihydroxy-9,10-secoandrosta-1,3,5(10)-triene-9,17-dione => 3-Hydroxy-5,9,17-trioxo-4,5:9,10-disecoandrosta-1(10),2-dien-4-oate. 3,4-Dihydroxy-9,10-secoandrosta-1,3,5(10)-triene-9,17-dione + Oxygen <=> 3-Hydroxy-5,9,17-trioxo-4,5:9,10-disecoandrosta-1(10),2-dien-4-oate (R04597, EC 1.13.11.25). Catalysed by 3,4-dihydroxy-9,10-secoandrosta-1,3,5(10)-triene-9,17-dione 4,5-dioxygenase: D174_24700.
- 3-Hydroxy-5,9,17-trioxo-4,5:9,10-disecoandrosta-1(10),2-dien-4-oate => 3-[(3aS,4S,7aS)-7a-Methyl-1,5-dioxo-octahydro-1H-inden-4-yl]propanoate. 3-Hydroxy-5,9,17-trioxo-4,5:9,10-disecoandrosta-1(10),2-dien-4-oate + H2O <=> 3-[(3aS,4S,7aS)-7a-Methyl-1,5-dioxo-octahydro-1H-inden-4-yl]propanoate + (2Z,4Z)-2-Hydroxyhexa-2,4-dienoate (R09883, EC 3.7.1.17). Catalysed by 4,5:9,10-diseco-3-hydroxy-5,9,17-trioxoandrosta-1(10),2-diene-4-oate hydrolase: D174_24705.
- 3-[(3aS,4S,7aS)-7a-Methyl-1,5-dioxo-octahydro-1H-inden-4-yl]propanoate => 3-[(3aS,4S,7aS)-7a-Methyl-1,5-dioxo-octahydro-1H-inden-4-yl]propanoyl-CoA. ATP + 3-[(3aS,4S,7aS)-7a-Methyl-1,5-dioxo-octahydro-1H-inden-4-yl]propanoate + CoA <=> AMP + Diphosphate + 3-[(3aS,4S,7aS)-7a-Methyl-1,5-dioxo-octahydro-1H-inden-4-yl]propanoyl-CoA (R10769, EC 6.2.1.41). Catalysed by HIP---CoA ligase: D174_24625.
- 3-[(3aS,4S,7aS)-7a-Methyl-1,5-dioxo-octahydro-1H-inden-4-yl]propanoyl-CoA <=> 3-[(3aS,4S,5R,7aS)-5-Hydroxy-7a-methyl-1-oxooctahydro-1H-inden-4-yl]propanoyl-CoA (R13475, EC 1.1.-.-). Catalysed by hydroxylacyl dehydrogenase: D174_24615.
- 3-[(3aS,4S,5R,7aS)-5-Hydroxy-7a-methyl-1-oxooctahydro-1H-inden-4-yl]propanoyl-CoA => (2E)-3-[(3aS,4S,5R,7aS)-5-Hydroxy-7a-methyl-1-oxooctahydro-1H-inden-4-yl]prop-2-enoyl-CoA. 3-[(3aS,4S,5R,7aS)-5-Hydroxy-7a-methyl-1-oxooctahydro-1H-inden-4-yl]propanoyl-CoA + Acceptor <=> (2E)-3-[(3aS,4S,5R,7aS)-5-Hydroxy-7a-methyl-1-oxooctahydro-1H-inden-4-yl]prop-2-enoyl-CoA + Reduced acceptor (R13476, EC 1.3.99.-). Catalysed by 5OH-HIP-CoA dehydrogenase: D174_24640; 5OH-HIP-CoA dehydrogenase: D174_24620.
- (2E)-3-[(3aS,4S,5R,7aS)-5-Hydroxy-7a-methyl-1-oxooctahydro-1H-inden-4-yl]prop-2-enoyl-CoA => 3-[(3aS,4S,5R,7aS)-5-Hydroxy-7a-methyl-1-oxooctahydro-1H-inden-4-yl]-3-hydroxypropanoyl-CoA. (2E)-3-[(3aS,4S,5R,7aS)-5-Hydroxy-7a-methyl-1-oxooctahydro-1H-inden-4-yl]prop-2-enoyl-CoA + H2O <=> 3-[(3aS,4S,5R,7aS)-5-Hydroxy-7a-methyl-1-oxooctahydro-1H-inden-4-yl]-3-hydroxypropanoyl-CoA (R13477, EC 4.2.1.-). Catalysed by enoyl-CoA hydratase: D174_10100, D174_16455.
- 3-[(3aS,4S,5R,7aS)-5-Hydroxy-7a-methyl-1-oxooctahydro-1H-inden-4-yl]-3-hydroxypropanoyl-CoA <=> 3-[(3aS,4S,5R,7aS)-5-Hydroxy-7a-methyl-1-oxooctahydro-1H-inden-4-yl]-3-oxopropanoyl-CoA (R13478). Catalysed by 3-hydroxyl acyl-CoA dehydrogenase: D174_24530.
- 3-[(3aS,4S,5R,7aS)-5-Hydroxy-7a-methyl-1-oxooctahydro-1H-inden-4-yl]-3-oxopropanoyl-CoA => Acetyl-CoA + (3aS,4S,5R,7aS)-5-Hydroxy-7a-methyl-1-oxooctahydro-1H-indene-4-carboxyl-CoA. 3-[(3aS,4S,5R,7aS)-5-Hydroxy-7a-methyl-1-oxooctahydro-1H-inden-4-yl]-3-oxopropanoyl-CoA + CoA <=> (3aS,4S,5R,7aS)-5-Hydroxy-7a-methyl-1-oxooctahydro-1H-indene-4-carboxyl-CoA + Acetyl-CoA (R13479, EC 2.3.1.16). Catalysed by acetyl-CoA acyltransferase: D174_12700, D174_16345, D174_19895, D174_21220, D174_21665, D174_24510, D174_24600.
- (3aS,4S,5R,7aS)-5-Hydroxy-7a-methyl-1-oxooctahydro-1H-indene-4-carboxyl-CoA <=> (7aS)-7a-Methyl-1,5-dioxo-2,3,5,6,7,7a-hexahydro-1H-indene-4-carboxyl-CoA (R13480). Catalysed by hydroxylacyl dehydrogenase: D174_24615; acyl-CoA dehydrogenase: D174_24555.
- (7aS)-7a-Methyl-1,5-dioxo-2,3,5,6,7,7a-hexahydro-1H-indene-4-carboxyl-CoA => (3R)-2-(2-carboxyethyl)-3-methyl-6-oxocyclohex-1-ene-1-carboxyl-CoA. (7aS)-7a-Methyl-1,5-dioxo-2,3,5,6,7,7a-hexahydro-1H-indene-4-carboxyl-CoA + H2O <=> (3R)-2-(2-carboxyethyl)-3-methyl-6-oxocyclohex-1-ene-1-carboxyl-CoA (R13481, EC 4.1.-.-). Catalysed by HIEC-CoA hydrolase: D174_24540.
- (3R)-2-(2-carboxyethyl)-3-methyl-6-oxocyclohex-1-ene-1-carboxyl-CoA => 9-Carboxy-6-methyl-3,7-dioxononanoyl-CoA. (3R)-2-(2-carboxyethyl)-3-methyl-6-oxocyclohex-1-ene-1-carboxyl-CoA + H2O <=> 9-Carboxy-6-methyl-3,7-dioxononanoyl-CoA (R13482, EC 4.1.-.-). Catalysed by COCHEA-CoA hydrolase alpha subunit: D174_24545; COCHEA-CoA hydrolase beta subunit: D174_24550.
- 9-Carboxy-6-methyl-3,7-dioxononanoyl-CoA => Acetyl-CoA + 7-Carboxy-4-methyl-5-oxoheptanoyl-CoA. 9-Carboxy-6-methyl-3,7-dioxononanoyl-CoA + CoA <=> 7-Carboxy-4-methyl-5-oxoheptanoyl-CoA + Acetyl-CoA (R13483, EC 2.3.1.16). Catalysed by acetyl-CoA acyltransferase: D174_12700, D174_16345, D174_19895, D174_21220, D174_21665, D174_24510, D174_24600.
- 7-Carboxy-4-methyl-5-oxoheptanoyl-CoA => (2E)-7-Carboxy-4-methyl-5-oxohept-2-enoyl-CoA. 7-Carboxy-4-methyl-5-oxoheptanoyl-CoA + Acceptor <=> (2E)-7-Carboxy-4-methyl-5-oxohept-2-enoyl-CoA + Reduced acceptor (R13484, EC 1.3.99.-). Catalysed by acyl-CoA dehydrogenase: D174_24630; acyl-CoA dehydrogenase: D174_24635.
- Delta4-Dafachronic acid => (25S)-3-Oxocholest-4-en-26-oyl-CoA. ATP + Delta4-Dafachronic acid + CoA <=> AMP + Diphosphate + (25S)-3-Oxocholest-4-en-26-oyl-CoA (R10770, EC 6.2.1.42). Catalysed by 3-oxocholest-4-en-26-oate---CoA ligase: D174_03230, D174_16020, D174_24120.
- (25S)-3-Oxocholest-4-en-26-oyl-CoA => 3-Oxocholest-4,24-dien-26-oyl-CoA. (25S)-3-Oxocholest-4-en-26-oyl-CoA + Acceptor <=> 3-Oxocholest-4,24-dien-26-oyl-CoA + Reduced acceptor (R13463, EC 1.3.99.-). Catalysed by 3-oxocholest-4-en-26-oyl-CoA dehydrogenase alpha subunit: D174_24080; 3-oxocholest-4-en-26-oyl-CoA dehydrogenase beta subunit: D174_24085.
- Cholest-4-en-3-one => (25R)-3-Oxocholest-4-en-26-oate. Cholest-4-en-3-one + 6 Reduced [2Fe-2S] ferredoxin + 3 Oxygen <=> (25R)-3-Oxocholest-4-en-26-oate + 6 Oxidized [2Fe-2S] ferredoxin + 4 H2O (R11361, EC 1.14.15.28). Catalysed by cholest-4-en-3-one 26-monooxygenase: D174_24160.
- (25R)-3-Oxocholest-4-en-26-oate => (25R)-3-Oxocholest-4-en-26-oyl-CoA. (25R)-3-Oxocholest-4-en-26-oate + ATP + CoA <=> (25R)-3-Oxocholest-4-en-26-oyl-CoA + AMP + Diphosphate (R13461, EC 6.2.1.42). Catalysed by 3-oxocholest-4-en-26-oate---CoA ligase: D174_03230, D174_16020, D174_24120.
- (25R)-3-Oxocholest-4-en-26-oyl-CoA <=> (25S)-3-Oxocholest-4-en-26-oyl-CoA (R13462, EC 5.1.99.4). Catalysed by alpha-methylacyl-CoA racemase: D174_21165, D174_23400.
- Cholesterol => Cholest-4-en-3-one. Cholesterol + NAD+ <=> Cholest-4-en-3-one + NADH + H+ (R09920, EC 1.1.1.145, 5.3.3.1). Catalysed by 3beta-hydroxy-Delta5-steroid dehydrogenase / steroid Delta-isomerase: D174_21420.
- 5-Androstene-3,17-dione <=> Androstenedione (R09955, EC 5.3.3.1). Catalysed by steroid Delta-isomerase: D174_21515, D174_23880, D174_24190.
- 3,24-Dioxocholest-4-en-26-oyl-CoA => Propanoyl-CoA + 3-Oxochol-4-en-24-oyl-CoA. 3,24-Dioxocholest-4-en-26-oyl-CoA + CoA <=> 3-Oxochol-4-en-24-oyl-CoA + Propanoyl-CoA (R13467, EC 2.3.1.16). Catalysed by acetyl-CoA acyltransferase: D174_12700, D174_16345, D174_19895, D174_21220, D174_21665, D174_24510, D174_24600.
- 3-Oxochol-4-en-24-oyl-CoA => 3-Oxochol-4,22-dien-24-oyl-CoA. 3-Oxochol-4-en-24-oyl-CoA + Acceptor <=> 3-Oxochol-4,22-dien-24-oyl-CoA + Reduced acceptor (R13468, EC 1.3.99.-). Catalysed by 3-oxochol-4-en-24-oyl-CoA dehydrogenase: D174_24725.
- 3-Oxochol-4,22-dien-24-oyl-CoA => (22S)-Hydroxy-3-oxochol-4-en-24-oyl-CoA. 3-Oxochol-4,22-dien-24-oyl-CoA + H2O <=> (22S)-Hydroxy-3-oxochol-4-en-24-oyl-CoA (R13469). Catalysed by 3-oxochol-4,22-dien-24-oyl-CoA hydratase (S-form): D174_24285.
- (22S)-Hydroxy-3-oxochol-4-en-24-oyl-CoA => 3,22-Dioxochol-4-en-24-oyl-CoA. (22S)-Hydroxy-3-oxochol-4-en-24-oyl-CoA + NAD+ <=> 3,22-Dioxochol-4-en-24-oyl-CoA + NADH + H+ (R13470, EC 1.1.1.-). Catalysed by (22S)-hydroxy-3-oxochol-4-en-24-oyl-CoA dehydrogenase: fabG (D174_24070).
- 3,22-Dioxochol-4-en-24-oyl-CoA => Acetyl-CoA + 3-Oxopregnene-20-carboxyl-CoA. 3,22-Dioxochol-4-en-24-oyl-CoA + CoA <=> 3-Oxopregnene-20-carboxyl-CoA + Acetyl-CoA (R13471, EC 2.3.1.16). Catalysed by acetyl-CoA acyltransferase: D174_12700, D174_16345, D174_19895, D174_21220, D174_21665, D174_24510, D174_24600.
- 3-Oxopregnene-20-carboxyl-CoA => 3-Oxo-4,17-pregnadiene-20-carboxyl-CoA. 3-Oxopregnene-20-carboxyl-CoA + Acceptor <=> 3-Oxo-4,17-pregnadiene-20-carboxyl-CoA + Reduced acceptor (R13472). Catalysed by 3-oxo-4-pregnene-20-carboxyl-CoA dehydrogenase alpha subunit: D174_24500; 3-oxo-4-pregnene-20-carboxyl-CoA dehydrogenase beta subunit: D174_24495.
- 3-Oxo-4,17-pregnadiene-20-carboxyl-CoA => 17-Hydroxy-3-oxo-4-pregnene-20-carboxyl-CoA. 3-Oxo-4,17-pregnadiene-20-carboxyl-CoA + H2O <=> 17-Hydroxy-3-oxo-4-pregnene-20-carboxyl-CoA (R13473, EC 4.2.1.-). Catalysed by 3-oxo-4,17-pregnadiene-20-carboxyl-CoA hydratase alpha subunit: D174_24490; 3-oxo-4,17-pregnadiene-20-carboxyl-CoA hydratase beta subunit: D174_24485.
- 17-Hydroxy-3-oxo-4-pregnene-20-carboxyl-CoA => Propanoyl-CoA + Androstenedione. 17-Hydroxy-3-oxo-4-pregnene-20-carboxyl-CoA <=> Androstenedione + Propanoyl-CoA (R13474, EC 4.1.3.-). Catalysed by 17-hydroxy-3-oxo-4-pregnene-20-carboxyl-CoA lyase: D174_24480.
